# Chorismate Biosynthesis (SMP0399267)

Organism: Campylobacter rectus RM3267
Category: Metabolite Pathway / Metabolic
Propagated by homology from SMP0000836

## Summary
Chorismate is an intermediate in tyrosine, phenylalanine and tryptophan synthesis and a precursor for folic acid, ubiquinone, enterochelin and menaquinone. Three enzymes catalyze the first step in chorismate biosynthesis. Synthesis may be reduced by feedback inhibition of tyrosine, phenylalanine and tryptophan to the enzymes. The biosynthesis of chorismate starts with D-Erythrose-4-phosphate getting transformed into 3-deoxy-D-arabino-heptulosonate-7-phosphate through a phospho-2-dehydro-3-deoxyheptonate aldolase. This is followed by a 3-dehydroquinate synthase converting the 3-deoxy-D-arabino-heptulosonate-7-phosphate into a 3-dehydroquinate which in turn is conveted to 3-dehydroshikimate through a 3-dehydroquinate dehydratase. At this point 3-dehydroshikimate can be turned into Shikimic acid through 2 different reactions involving Quinate/shikimate dehydrogenase and shikimate dehydrogenase 2. Shikimic acid is phosphorylated by Shikimate kinase 2 into shikimate 3-phosphate. Shikimate 3- phophate and a phosphoenolpyruvic acid are then joined through a 3-phosphoshikimate 1-carboxyvinyltransferase to produce a 5-enoylpyruvyl-shikimate 3-phosphate while releasing a phosphate. This in turn produces our final product Chorismate through a chorismate synthase.